Glycerophospholipid metabolism in Lacticaseibacillus rhamnosus
Subsystem of Lactobacillus rhamnosus strain Lrh2 (Tjmoutinho/Lactobacillus), a genome-scale metabolic model of Lacticaseibacillus rhamnosus. It holds 10 reactions and 10 genes.
The model file names no subsystems; reactions are grouped by the subsystem or pathway that their identifiers have in BiGG, VMH, KEGG or MetaCyc, so a group may be only a fragment of its pathway.

1. sn-Glycero-3-phosphocholine glycerophosphohydrolase, EC 3.1.4.2, 3.1.4.46
   H2O + Glycerophosphocholine => H+ + Glycerol-3-phosphate + Choline  (cytosol)
   Genes: 47715_._163_._peg_._1081 or 47715_._163_._peg_._1174 or 47715_._163_._peg_._2398

2. sn-Glycerol-3-phosphate:NADP+ 2-oxidoreductase, EC 1.1.1.94
   NADP + Glycerol-3-phosphate <=> NADPH + H+ + Glycerone-phosphate  (cytosol)
   Genes: 47715_._163_._peg_._2014 or 47715_._163_._peg_._2014

3. sn-Glycerol-3-phosphate:NAD+ 2-oxidoreductase, EC 1.1.1.8, 1.1.1.94
   NAD + Glycerol-3-phosphate <=> NADH + H+ + Glycerone-phosphate  (cytosol)
   Genes: 47715_._163_._peg_._2014 or 47715_._163_._peg_._2014

4. Acyl-CoA:glycerone-phosphate O-acyltransferase, EC 2.3.1.42
   Glycerone-phosphate + Acyl-CoA <=> CoA + Acylglycerone phosphate  (cytosol)
   Genes: 47715_._163_._peg_._1356

5. sn-Glycerol-3-phosphate:(acceptor) 2-oxidoreductase, EC 1.1.5.3, 1.1.99.5
   FAD + H+ + Glycerol-3-phosphate <=> Glycerone-phosphate + FADH2  (cytosol)
   Genes: 47715_._163_._peg_._514

6. sn-Glycero-3-phosphoethanolamine glycerophosphohydrolase, EC 3.1.4.2, 3.1.4.46
   H2O + Glycerophosphoethanolamine <=> H+ + Glycerol-3-phosphate + Aminoethanol  (cytosol)
   Genes: 47715_._163_._peg_._1081 or 47715_._163_._peg_._1174 or 47715_._163_._peg_._2398

7. CTP:sn-glycerol-3-phosphate cytidylyltransferase, EC 2.7.7.39
   CTP + Glycerol-3-phosphate => PPi + CDPglycerol  (cytosol)

8. ethanolamine ammonia-lyase (acetaldehyde-forming), EC 4.3.1.7
   Aminoethanol <=> NH3 + Acetaldehyde  (cytosol)
   Genes: 47715_._163_._peg_._2559 or 47715_._163_._peg_._420

9. ATP:choline phosphotransferase, EC 2.7.1.32
   ATP + Choline <=> ADP + H+ + Phosphocholine  (cytosol)
   Genes: 47715_._163_._peg_._2842

10. CTP:ethanolamine-phosphate cytidylyltransferase, EC 2.7.7.14
   CTP + Phosphoethanolamine <=> PPi + CDPethanolamine  (cytosol)
   Genes: 47715_._163_._peg_._358